Degradation of aromatic compounds - Psychrobacter sp. P11G5
KEGG pathway psyg01220
Organism: Psychrobacter sp. P11G5 (Prokaryotes > Bacteria > other Gammaproteobacteria > Psychrobacter)
The steps and any description are KEGG's general ones. This genome's genes are matched to them by orthology.
Class: Pathway map

[Benzoate degradation, benzoate => catechol / methylbenzoate => methylcatechol (module M00551, complete in this genome)]
Step 1: Benzoate => (1R,6S)-1,6-Dihydroxycyclohexa-2,4-diene-1-carboxylate. Benzoate + NADH + H+ + Oxygen <=> (1R,6S)-1,6-Dihydroxycyclohexa-2,4-diene-1-carboxylate + NAD+ (R05621, EC 1.14.12.10). Catalysed by benzoate/toluate 1,2-dioxygenase subunit alpha: AK825_05015; benzoate/toluate 1,2-dioxygenase subunit beta: AK825_05010; benzoate/toluate 1,2-dioxygenase reductase component: AK825_05005.
Step 2: (1R,6S)-1,6-Dihydroxycyclohexa-2,4-diene-1-carboxylate => Catechol. (1R,6S)-1,6-Dihydroxycyclohexa-2,4-diene-1-carboxylate + NAD+ <=> Catechol + NADH + CO2 + H+ (R00813, EC 1.3.1.25). Catalysed by dihydroxycyclohexadiene carboxylate dehydrogenase: AK825_05000.
Step 3: New starting compound: Toluate => cis-1,2-Dihydroxy-4-methylcyclohexa-3,5-diene-1-carboxylate. Toluate + Oxygen + NADH + H+ <=> cis-1,2-Dihydroxy-4-methylcyclohexa-3,5-diene-1-carboxylate + NAD+ (R05290, EC 1.14.12.-). Catalysed by benzoate/toluate 1,2-dioxygenase subunit alpha: AK825_05015; benzoate/toluate 1,2-dioxygenase subunit beta: AK825_05010; benzoate/toluate 1,2-dioxygenase reductase component: AK825_05005.
Step 4: cis-1,2-Dihydroxy-4-methylcyclohexa-3,5-diene-1-carboxylate => 4-Methylcatechol. cis-1,2-Dihydroxy-4-methylcyclohexa-3,5-diene-1-carboxylate + NAD+ <=> 4-Methylcatechol + CO2 + NADH + H+ (R05292, EC 1.3.1.67). Catalysed by dihydroxycyclohexadiene carboxylate dehydrogenase: AK825_05000.
Step 5: New starting compound: o-Toluate => 1,2-Dihydroxy-6-methylcyclohexa-3,5-dienecarboxylate. o-Toluate + Oxygen + NADH + H+ <=> 1,2-Dihydroxy-6-methylcyclohexa-3,5-dienecarboxylate + NAD+ (R05428, EC 1.14.12.-). Catalysed by benzoate/toluate 1,2-dioxygenase subunit alpha: AK825_05015; benzoate/toluate 1,2-dioxygenase subunit beta: AK825_05010; benzoate/toluate 1,2-dioxygenase reductase component: AK825_05005.
Step 6: 1,2-Dihydroxy-6-methylcyclohexa-3,5-dienecarboxylate => 2,3-Dihydroxytoluene. 1,2-Dihydroxy-6-methylcyclohexa-3,5-dienecarboxylate + NAD+ <=> 2,3-Dihydroxytoluene + NADH + CO2 + H+ (R05314, EC 1.3.1.68). Catalysed by dihydroxycyclohexadiene carboxylate dehydrogenase: AK825_05000.
Step 7: New starting compound: m-Methylbenzoate => 1,6-Dihydroxy-5-methylcyclohexa-2,4-dienecarboxylate. m-Methylbenzoate + NADH + Oxygen + H+ <=> 1,6-Dihydroxy-5-methylcyclohexa-2,4-dienecarboxylate + NAD+ (R05665, EC 1.14.12.-). Catalysed by benzoate/toluate 1,2-dioxygenase subunit alpha: AK825_05015; benzoate/toluate 1,2-dioxygenase subunit beta: AK825_05010; benzoate/toluate 1,2-dioxygenase reductase component: AK825_05005.
Step 8: 1,6-Dihydroxy-5-methylcyclohexa-2,4-dienecarboxylate => 2,3-Dihydroxytoluene. 1,6-Dihydroxy-5-methylcyclohexa-2,4-dienecarboxylate + NAD+ <=> 2,3-Dihydroxytoluene + CO2 + NADH + H+ (R05309, EC 1.3.1.-). Catalysed by dihydroxycyclohexadiene carboxylate dehydrogenase: AK825_05000.

[Catechol ortho-cleavage, catechol => 3-oxoadipate (module M00568, complete in this genome)]
Step 1: Catechol => cis,cis-Muconate. Catechol + Oxygen <=> cis,cis-Muconate (R00817, EC 1.13.11.1). Catalysed by catechol 1,2-dioxygenase: AK825_05020.
Step 2: cis,cis-Muconate <=> (S)-5-Oxo-2,5-dihydrofuran-2-acetate (R06989, EC 5.5.1.1). Catalysed by muconate cycloisomerase: AK825_05030.
Step 3: (S)-5-Oxo-2,5-dihydrofuran-2-acetate <=> 2-Oxo-2,3-dihydrofuran-5-acetate (R06990, EC 5.3.3.4). Catalysed by muconolactone D-isomerase: AK825_05025.
Step 4: 2-Oxo-2,3-dihydrofuran-5-acetate => 3-Oxoadipate. 2-Oxo-2,3-dihydrofuran-5-acetate + H2O <=> 3-Oxoadipate (R02991, EC 3.1.1.24). Catalysed by 3-oxoadipate enol-lactonase: AK825_04975, AK825_09535; 3-oxoadipate enol-lactonase / 4-carboxymuconolactone decarboxylase: AK825_05545.

[Benzene degradation, benzene => catechol (module M00548, complete in this genome)]
Step 1: Benzene => Phenol. Benzene + Oxygen + NADH + H+ <=> Phenol + NAD+ + H2O (R10042, EC 1.14.13.244). Catalysed by phenol/toluene 2-monooxygenase (NADH) P3/A3: AK825_07405; phenol/toluene 2-monooxygenase (NADH) P1/A1: AK825_07415; phenol/toluene 2-monooxygenase (NADH) P2/A2: AK825_07410; phenol/toluene 2-monooxygenase (NADH) P4/A4: AK825_07400; phenol/toluene 2-monooxygenase (NADH) P5/A5: AK825_07395; phenol/toluene 2-monooxygenase (NADH) P0/A0: AK825_07420.
Step 2: Phenol => Catechol. Phenol + Oxygen + NADH + H+ <=> Catechol + NAD+ + H2O (R10043, EC 1.14.13.244). Catalysed by phenol/toluene 2-monooxygenase (NADH) P3/A3: AK825_07405; phenol/toluene 2-monooxygenase (NADH) P1/A1: AK825_07415; phenol/toluene 2-monooxygenase (NADH) P2/A2: AK825_07410; phenol/toluene 2-monooxygenase (NADH) P4/A4: AK825_07400; phenol/toluene 2-monooxygenase (NADH) P5/A5: AK825_07395; phenol/toluene 2-monooxygenase (NADH) P0/A0: AK825_07420.

[Further reactions]
4-Methylbenzyl alcohol => p-Tolualdehyde. 4-Methylbenzyl alcohol + NAD+ <=> p-Tolualdehyde + NADH + H+ (R05282, EC 1.1.1.90). Catalysed by aryl-alcohol dehydrogenase: AK825_10470.
2-Methylbenzyl alcohol => 2-Methylbenzaldehyde. 2-Methylbenzyl alcohol + NAD+ <=> 2-Methylbenzaldehyde + NADH + H+ (R05348, EC 1.1.1.90). Catalysed by aryl-alcohol dehydrogenase: AK825_10470.
3-Methylbenzyl alcohol => 3-Methylbenzaldehyde. 3-Methylbenzyl alcohol + NAD+ <=> 3-Methylbenzaldehyde + NADH + H+ (R05347, EC 1.1.1.90). Catalysed by aryl-alcohol dehydrogenase: AK825_10470.
5-Carboxymethyl-2-hydroxymuconate <=> 5-Carboxy-2-oxohept-3-enedioate (R04379, EC 5.3.3.10). Catalysed by 5-carboxymethyl-2-hydroxymuconate isomerase: AK825_00820.
Benzyl alcohol => Benzaldehyde. Benzyl alcohol + NAD+ <=> Benzaldehyde + NADH + H+ (R01763, EC 1.1.1.90). Catalysed by aryl-alcohol dehydrogenase: AK825_10470.
4-Methylcatechol => 3-Methyl-cis,cis-hexadienedioate. 4-Methylcatechol + Oxygen <=> 3-Methyl-cis,cis-hexadienedioate (R05299, EC 1.13.11.1). Catalysed by catechol 1,2-dioxygenase: AK825_05020.
3-Methyl-cis,cis-hexadienedioate <=> 3-Methylmuconolactone (R09229, EC 5.5.1.1). Catalysed by muconate cycloisomerase: AK825_05030.
Toluate => cis-1,2-Dihydroxy-4-methylcyclohexa-3,5-diene-1-carboxylate. Toluate + Oxygen + NADPH + H+ <=> cis-1,2-Dihydroxy-4-methylcyclohexa-3,5-diene-1-carboxylate + NADP+ (R05291, EC 1.14.12.-). Catalysed by benzoate/toluate 1,2-dioxygenase subunit alpha: AK825_05015; benzoate/toluate 1,2-dioxygenase subunit beta: AK825_05010; benzoate/toluate 1,2-dioxygenase reductase component: AK825_05005.
cis-1,2-Dihydroxy-4-methylcyclohexa-3,5-diene-1-carboxylate => 4-Methylcatechol. cis-1,2-Dihydroxy-4-methylcyclohexa-3,5-diene-1-carboxylate + NADP+ <=> 4-Methylcatechol + CO2 + NADPH + H+ (R05293, EC 1.3.1.67). Catalysed by dihydroxycyclohexadiene carboxylate dehydrogenase: AK825_05000.
3,4-Dihydroxybenzoate => 3-Carboxy-cis,cis-muconate. 3,4-Dihydroxybenzoate + Oxygen <=> 3-Carboxy-cis,cis-muconate (R01631, EC 1.13.11.3). Catalysed by protocatechuate 3,4-dioxygenase, alpha subunit: AK825_05555; protocatechuate 3,4-dioxygenase, beta subunit: AK825_05550.
2-Carboxy-2,5-dihydro-5-oxofuran-2-acetate => 2-Oxo-2,3-dihydrofuran-5-acetate. 2-Carboxy-2,5-dihydro-5-oxofuran-2-acetate <=> 2-Oxo-2,3-dihydrofuran-5-acetate + CO2 (R03470, EC 4.1.1.44). Catalysed by 4-carboxymuconolactone decarboxylase: AK825_09555; 3-oxoadipate enol-lactonase / 4-carboxymuconolactone decarboxylase: AK825_05545.
4-Hydroxybenzoate => 3,4-Dihydroxybenzoate. 4-Hydroxybenzoate + Oxygen + NADPH + H+ <=> 3,4-Dihydroxybenzoate + NADP+ + H2O (R01298, EC 1.14.13.2). Catalysed by p-hydroxybenzoate 3-monooxygenase: AK825_05560.
Benzoate => (1R,6S)-1,6-Dihydroxycyclohexa-2,4-diene-1-carboxylate. Benzoate + NADPH + H+ + Oxygen <=> (1R,6S)-1,6-Dihydroxycyclohexa-2,4-diene-1-carboxylate + NADP+ (R05622, EC 1.14.12.10). Catalysed by benzoate/toluate 1,2-dioxygenase subunit alpha: AK825_05015; benzoate/toluate 1,2-dioxygenase subunit beta: AK825_05010; benzoate/toluate 1,2-dioxygenase reductase component: AK825_05005.
Toluene => o-Cresol. Toluene + Oxygen + NADH + H+ <=> o-Cresol + NAD+ + H2O (R03560, EC 1.14.13.243). Catalysed by phenol/toluene 2-monooxygenase (NADH) P3/A3: AK825_07405; phenol/toluene 2-monooxygenase (NADH) P1/A1: AK825_07415; phenol/toluene 2-monooxygenase (NADH) P2/A2: AK825_07410; phenol/toluene 2-monooxygenase (NADH) P4/A4: AK825_07400; phenol/toluene 2-monooxygenase (NADH) P5/A5: AK825_07395; phenol/toluene 2-monooxygenase (NADH) P0/A0: AK825_07420.
o-Cresol => 2,3-Dihydroxytoluene. o-Cresol + Oxygen + NADH + H+ <=> 2,3-Dihydroxytoluene + NAD+ + H2O (R03608, EC 1.14.13.243). Catalysed by phenol/toluene 2-monooxygenase (NADH) P3/A3: AK825_07405; phenol/toluene 2-monooxygenase (NADH) P1/A1: AK825_07415; phenol/toluene 2-monooxygenase (NADH) P2/A2: AK825_07410; phenol/toluene 2-monooxygenase (NADH) P4/A4: AK825_07400; phenol/toluene 2-monooxygenase (NADH) P5/A5: AK825_07395; phenol/toluene 2-monooxygenase (NADH) P0/A0: AK825_07420.
2-Chloromaleylacetate => 2-Maleylacetate. 2-Chloromaleylacetate + NADH <=> 2-Maleylacetate + NAD+ + Cl- (R05355, EC 1.3.1.32). Catalysed by maleylacetate reductase: AK825_06860.
1-Hydroxymethylnaphthalene => 1-Naphthaldehyde. 1-Hydroxymethylnaphthalene + NAD+ <=> 1-Naphthaldehyde + NADH + H+ (R06917, EC 1.1.1.1). Catalysed by S-(hydroxymethyl)glutathione dehydrogenase / alcohol dehydrogenase: AK825_10450; alcohol dehydrogenase, propanol-preferring: AK825_09780.
(2-Naphthyl)methanol => 2-Naphthaldehyde. (2-Naphthyl)methanol + NAD+ <=> 2-Naphthaldehyde + NADH + H+ (R06927, EC 1.1.1.1). Catalysed by S-(hydroxymethyl)glutathione dehydrogenase / alcohol dehydrogenase: AK825_10450; alcohol dehydrogenase, propanol-preferring: AK825_09780.
2-Bromomaleylacetate => 2-Maleylacetate. 2-Bromomaleylacetate + NADH + H+ <=> 2-Maleylacetate + NAD+ + Bromide (R07781, EC 1.3.1.32). Catalysed by maleylacetate reductase: AK825_06860.
2-Fluorobenzoate => 6-Fluorocyclohexadiene-cis,cis-1,2-diol-1-carboxylate. 2-Fluorobenzoate + NADH + H+ + Oxygen <=> 6-Fluorocyclohexadiene-cis,cis-1,2-diol-1-carboxylate + NAD+ (R08101, EC 1.14.12.10). Catalysed by benzoate/toluate 1,2-dioxygenase subunit alpha: AK825_05015; benzoate/toluate 1,2-dioxygenase subunit beta: AK825_05010; benzoate/toluate 1,2-dioxygenase reductase component: AK825_05005.
3-Fluorobenzoate => 5-Fluorocyclohexadiene-cis,cis-1,2-diol-1-carboxylate. 3-Fluorobenzoate + NADH + H+ + Oxygen <=> 5-Fluorocyclohexadiene-cis,cis-1,2-diol-1-carboxylate + NAD+ (R08109, EC 1.14.12.10). Catalysed by benzoate/toluate 1,2-dioxygenase subunit alpha: AK825_05015; benzoate/toluate 1,2-dioxygenase subunit beta: AK825_05010; benzoate/toluate 1,2-dioxygenase reductase component: AK825_05005.
5-Fluorocyclohexadiene-cis,cis-1,2-diol-1-carboxylate => 4-Fluorocatechol. 5-Fluorocyclohexadiene-cis,cis-1,2-diol-1-carboxylate + NAD+ <=> 4-Fluorocatechol + NADH + CO2 + H+ (R08112, EC 1.3.1.25). Catalysed by dihydroxycyclohexadiene carboxylate dehydrogenase: AK825_05000.
4-Fluorobenzoate => 4-Fluorocyclohexadiene-cis,cis-1,2-diol-1-carboxylate. 4-Fluorobenzoate + NADH + H+ + Oxygen <=> 4-Fluorocyclohexadiene-cis,cis-1,2-diol-1-carboxylate + NAD+ (R08110, EC 1.14.12.10). Catalysed by benzoate/toluate 1,2-dioxygenase subunit alpha: AK825_05015; benzoate/toluate 1,2-dioxygenase subunit beta: AK825_05010; benzoate/toluate 1,2-dioxygenase reductase component: AK825_05005.
4-Fluorocyclohexadiene-cis,cis-1,2-diol-1-carboxylate => 4-Fluorocatechol. 4-Fluorocyclohexadiene-cis,cis-1,2-diol-1-carboxylate + NAD+ <=> 4-Fluorocatechol + NADH + CO2 + H+ (R08113, EC 1.3.1.25). Catalysed by dihydroxycyclohexadiene carboxylate dehydrogenase: AK825_05000.

[Modules complete in this genome]
Benzene degradation, benzene => catechol (M00548)
Benzoate degradation, benzoate => catechol / methylbenzoate => methylcatechol (M00551)
Catechol ortho-cleavage, catechol => 3-oxoadipate (M00568)
